# Type I polyketide structures - Pseudonocardia sp. AL041005-10
KEGG pathway psea01052
Organism: Pseudonocardia sp. AL041005-10 (Prokaryotes > Bacteria > Actinomycetota > Pseudonocardia)
Genes are placed on KEGG's reference pathway by orthology. The organism may not use every step.
Class: Metabolism > Metabolism of terpenoids and polyketides

Genes:
- WY02_00370: MGT family glycosyltransferase [K16388]
- WY02_00360: cytochrome P450 [K16389]
- WY02_00355: cytochrome P450 [K16390]
